A KEGG organism pathway
Organism: Capnocytophaga sp. ARDL2 (Prokaryotes > Bacteria > Bacteroidota > Capnocytophaga)
Genes are placed on KEGG's reference pathway by orthology. The organism may not use every step.
Only part of this genome's gene assignments is listed here.

## Reactions
- dTDP-4-dehydro-beta-L-rhamnose => dTDP-L-rhamnose. dTDP-L-rhamnose + NADP+ <=> dTDP-4-dehydro-beta-L-rhamnose + NADPH + H+ (R02777, EC 1.1.1.133). Catalysed by dTDP-4-dehydrorhamnose reductase: rfbD (AB4865_08305).
- D-Glucose 1-phosphate <=> D-Glucose 6-phosphate (R08639, EC 5.4.2.2). Catalysed by phosphoglucomutase: AB4865_00360.

Name of this pathway: Streptomycin biosynthesis - Capnocytophaga sp. ARDL2
KEGG pathway capa00521
Class: Metabolism > Biosynthesis of other secondary metabolites
